One subsystem of KBase model GCF_000185885.1, a genome-scale metabolic model of Staphylococcus pseudintermedius HKU10-03: 15 reactions and 13 genes.
The model file names no subsystems; reactions are grouped by the subsystem or pathway that their identifiers have in BiGG, VMH, KEGG or MetaCyc, so a group may be only a fragment of its pathway.

1. ATP:D-ribose 5-phosphotransferase, EC 2.7.1.15
   ATP + D-Ribose ⇌ ADP + H+ + ribose-5-phosphate  (cytosol)
   Genes: SPSINT_RS11545
   KEGG R01051

2. D-ribose-5-phosphate aldose-ketose-isomerase, EC 5.3.1.6
   ribose-5-phosphate ⇌ D-Ribulose5-phosphate  (cytosol)
   Genes: SPSINT_RS10185
   KEGG R01056

3. D-Ribulose-5-phosphate 3-epimerase, EC 5.1.3.1
   D-Ribulose5-phosphate ⇌ D-Xylulose5-phosphate  (cytosol)
   Genes: SPSINT_RS04735
   KEGG R01529

4. Sedoheptulose-7-phosphate:D-glyceraldehyde-3-phosphate glycolaldehyde transferase, EC 2.2.1.1
   Glyceraldehyde3-phosphate + Sedoheptulose7-phosphate ⇌ ribose-5-phosphate + D-Xylulose5-phosphate  (cytosol)
   Genes: SPSINT_RS05440
   KEGG R01641

5. ATP:D-ribose-5-phosphate diphosphotransferase, EC 2.7.6.1
   ATP + ribose-5-phosphate ⇌ AMP + H+ + PRPP  (cytosol)
   Genes: SPSINT_RS00820
   KEGG R01049

6. D-Ribose 1,5-phosphomutase, EC 5.4.2.2, 5.4.2.7
   Ribose 1-phosphate ⇌ ribose-5-phosphate  (cytosol)
   Genes: SPSINT_RS11245
   KEGG R01057

7. D-arabino-hex-3-ulose-6-phosphate formaldehyde-lyase (D-ribulose-5-phosphate-forming), EC 4.1.2.43
   Formaldehyde + D-Ribulose5-phosphate ⇌ D-arabino-6-Phospho-hex-3-ulose  (cytosol)
   Genes: SPSINT_RS01330
   KEGG R05338

8. 2-Deoxy-D-ribose 1-phosphate 1,5-phosphomutase, EC 5.4.2.7
   deoxyribose-1-phosphate ⇌ deoxyribose-5-phosphate  (cytosol)
   Genes: SPSINT_RS11245
   KEGG R02749

9. 2-deoxy-D-ribose-5-phosphate acetaldehyde-lyase (D-glyceraldehyde-3-phosphate-forming), EC 4.1.2.4
   deoxyribose-5-phosphate ⇌ Acetaldehyde + Glyceraldehyde3-phosphate  (cytosol)
   Genes: SPSINT_RS11250
   KEGG R01066

10. sedoheptulose-7-phosphate:D-glyceraldehyde-3-phosphate glyceronetransferase, EC 2.2.1.2
   Glyceraldehyde3-phosphate + Sedoheptulose7-phosphate ⇌ D-fructose-6-phosphate + D-Erythrose4-phosphate  (cytosol)
   Genes: SPSINT_RS07755
   KEGG R08575

11. Deoxyribokinase, EC 2.7.1.15
   ADP + H+ + deoxyribose-5-phosphate ⇌ ATP + Thyminose  (cytosol)
   Genes: SPSINT_RS11545
   KEGG R02750

12. ATP:D-Gluconate 6-phosphotransferase, EC 2.7.1.12
   ATP + GLCN ⇌ ADP + H+ + 6-Phospho-D-gluconate  (cytosol)
   Genes: SPSINT_RS08605
   KEGG R01737

13. 6-Phospho-D-gluconate:NADP+ 2-oxidoreductase (decarboxylating), EC 1.1.1.351, 1.1.1.44
   NADP + 6-Phospho-D-gluconate → NADPH + CO2 + D-Ribulose5-phosphate  (cytosol)
   Genes: SPSINT_RS06095
   KEGG R01528

14. beta-D-Glucose-6-phosphate:NADP+ 1-oxoreductase, EC 1.1.1.49
   NADP + beta-D-Glucose 6-phosphate ⇌ NADPH + H+ + 6-phospho-D-glucono-1-5-lactone  (cytosol)
   Genes: SPSINT_RS06070
   KEGG R02736

15. 6-Phospho-D-glucono-1,5-lactone lactonohydrolase, EC 3.1.1.31
   H2O + 6-phospho-D-glucono-1-5-lactone → H+ + 6-Phospho-D-gluconate  (cytosol)
   Genes: SPSINT_RS08570
   KEGG R02035

Genes: SPSINT_RS10185, SPSINT_RS11545, SPSINT_RS04735, SPSINT_RS01330, SPSINT_RS08570, SPSINT_RS07755, SPSINT_RS11245, SPSINT_RS11250, SPSINT_RS00820, SPSINT_RS06095, SPSINT_RS05440, SPSINT_RS08605, SPSINT_RS06070

Subsystem: Pentose phosphate pathway